AGORA 1.03 Enterococcus saccharolyticus DSM8903: Purine catabolism
Organism: Enterococcus saccharolyticus DSM8903
7 reactions and 3 genes.

reaction | equation | compartment | EC | gene rule | PMID
ADNUC: adenosine hydrolase | Adenosine + H2O => Adenine + D-ribose | cytosol | 3.2.2.1, 3.2.2.7, 3.2.2.8 | g.1031.peg.348 | -
PUNP2: Purine-Nucleoside Phosphorylase (Deoxyadenosine) | 2-deoxyadenosine + phosphate <=> 2-Deoxy-D-ribose 1-phosphate + Adenine | cytosol | 2.4.2.1 | g.1031.peg.1873 | -
PUNP4: Purine-Nucleoside Phosphorylase (Deoxyguanosine) | Deoxyguanosine + phosphate <=> 2-Deoxy-D-ribose 1-phosphate + Guanine | cytosol | 2.4.2.1, 2.4.2.4 | g.1031.peg.1873 | -
PUNP6: Purine-Nucleoside Phosphorylase (Deoxyinosine) | Deoxyinosine + phosphate <=> 2-Deoxy-D-ribose 1-phosphate + Hypoxanthine | cytosol | 2.4.2.1, 2.4.2.4 | g.1031.peg.1873 | -
PUNP5: Purine-Nucleoside Phosphorylase (Inosine) | Inosine + phosphate <=> Hypoxanthine + alpha-D-Ribose 1-phosphate | cytosol | 2.4.2.1, 2.4.2.15 | g.1031.peg.1873 | -
PUNP3: Purine-Nucleoside Phosphorylase (Guanosine) | Guanosine + phosphate <=> Guanine + alpha-D-Ribose 1-phosphate | cytosol | 2.4.2.1, 2.4.2.15 | g.1031.peg.1873 | -
XPPTr: Xanthine phosphoribosyltransferase, reversible | Diphosphate + Xanthosine 5-phosphate <=> 5-Phospho-alpha-D-ribose 1-diphosphate + Xanthine | cytosol | - | g.1031.peg.795 | -